Pathway: Carbon metabolism - Agreia sp. COWG
KEGG pathway agx01200
Organism: Agreia sp. COWG (Prokaryotes > Bacteria > Actinomycetota > Agreia)
The steps and any description are KEGG's general ones. This genome's genes are matched to them by orthology.
Class: Pathway map

[Pentose phosphate pathway (Pentose phosphate cycle) (module M00004, complete in this genome)]
Step 1: beta-D-Glucose 6-phosphate => D-Glucono-1,5-lactone 6-phosphate. beta-D-Glucose 6-phosphate + NADP+ <=> D-Glucono-1,5-lactone 6-phosphate + NADPH + H+ (R02736, EC 1.1.1.363, 1.1.1.49). Catalysed by glucose-6-phosphate 1-dehydrogenase: zwf (AGREI_0884), zwf (AGREI_1529). Alternatively: beta-D-Glucose 6-phosphate + NAD+ <=> D-Glucono-1,5-lactone 6-phosphate + NADH + H+ (R10907, EC 1.1.1.363). Catalysed by glucose-6-phosphate 1-dehydrogenase: zwf.
Step 2: D-Glucono-1,5-lactone 6-phosphate => 6-Phospho-D-gluconate. D-Glucono-1,5-lactone 6-phosphate + H2O <=> 6-Phospho-D-gluconate (R02035, EC 3.1.1.31). Catalysed by 6-phosphogluconolactonase: pgl (AGREI_1531).
Step 3: 6-Phospho-D-gluconate => D-Ribulose 5-phosphate. 6-Phospho-D-gluconate + NADP+ <=> D-Ribulose 5-phosphate + CO2 + NADPH + H+ (R01528, EC 1.1.1.44). Catalysed by 6-phosphogluconate dehydrogenase: AGREI_0003, gndA (AGREI_2128). Alternatively: 6-Phospho-D-gluconate + NAD+ <=> D-Ribulose 5-phosphate + CO2 + NADH + H+ (R10221, EC 1.1.1.343). Catalysed by 6-phosphogluconate dehydrogenase: AGREI_0003, gndA.
Step 4: D-Ribulose 5-phosphate <=> D-Xylulose 5-phosphate (R01529, EC 5.1.3.1). Catalysed by ribulose-phosphate 3-epimerase: rpe (AGREI_1568).
Step 5: From the product of step 3: D-Ribulose 5-phosphate <=> D-Ribose 5-phosphate. D-Ribose 5-phosphate <=> D-Ribulose 5-phosphate (R01056, EC 5.3.1.6). Catalysed by ribose 5-phosphate isomerase B: rpiB (AGREI_1198).
Step 6: D-Ribose 5-phosphate + D-Xylulose 5-phosphate <=> Sedoheptulose 7-phosphate + D-Glyceraldehyde 3-phosphate. Sedoheptulose 7-phosphate + D-Glyceraldehyde 3-phosphate <=> D-Ribose 5-phosphate + D-Xylulose 5-phosphate (R01641, EC 2.2.1.1). Catalysed by transketolase: tkt (AGREI_1527).
Step 7: Sedoheptulose 7-phosphate + D-Glyceraldehyde 3-phosphate <=> D-Erythrose 4-phosphate + D-Fructose 6-phosphate (R08575, EC 2.2.1.2). Catalysed by transaldolase: AGREI_0137, tal (AGREI_1528).
Step 8: D-Erythrose 4-phosphate + D-Xylulose 5-phosphate <=> D-Fructose 6-phosphate + D-Glyceraldehyde 3-phosphate. D-Fructose 6-phosphate + D-Glyceraldehyde 3-phosphate <=> D-Erythrose 4-phosphate + D-Xylulose 5-phosphate (R01067, EC 2.2.1.1). Catalysed by transketolase: tkt.
Step 9: D-Fructose 6-phosphate <=> alpha-D-Glucose 6-phosphate. alpha-D-Glucose 6-phosphate <=> D-Fructose 6-phosphate (R13199, EC 5.3.1.9). Catalysed by glucose-6-phosphate isomerase: pgi (AGREI_3096).
Step 10: alpha-D-Glucose 6-phosphate <=> beta-D-Glucose 6-phosphate (R02739, EC 5.3.1.9). Catalysed by glucose-6-phosphate isomerase: pgi.

[Glycolysis (Embden-Meyerhof pathway), glucose => pyruvate (module M00001, complete in this genome)]
Step 1: alpha-D-Glucose => alpha-D-Glucose 6-phosphate. ATP + alpha-D-Glucose <=> ADP + alpha-D-Glucose 6-phosphate (R01786, EC 2.7.1.2). Catalysed by glucokinase: AGREI_1801; glucokinase: AGREI_0293, glkA (AGREI_1422), cutC (AGREI_2946). Alternatively: Polyphosphate + alpha-D-Glucose <=> Polyphosphate + alpha-D-Glucose 6-phosphate (R02189, EC 2.7.1.63). Catalysed by polyphosphate glucokinase: ppgK (AGREI_1665).
Step 2: alpha-D-Glucose 6-phosphate <=> D-Fructose 6-phosphate. Reaction R13199 (pgi), as in step 9 of module M00004.
Step 3: D-Fructose 6-phosphate => D-Fructose 1,6-bisphosphate. ATP + D-Fructose 6-phosphate <=> ADP + D-Fructose 1,6-bisphosphate (R00756, EC 2.7.1.11). Catalysed by ATP-dependent phosphofructokinase / diphosphate-dependent phosphofructokinase: pfp (AGREI_1543).
Step 4: D-Fructose 1,6-bisphosphate <=> Glycerone phosphate + D-Glyceraldehyde 3-phosphate (R01068, EC 4.1.2.13). Catalysed by fructose-bisphosphate aldolase, class II: fba (AGREI_2068), AGREI_2927.
Step 5: Glycerone phosphate <=> D-Glyceraldehyde 3-phosphate. D-Glyceraldehyde 3-phosphate <=> Glycerone phosphate (R01015, EC 5.3.1.1). Catalysed by triosephosphate isomerase (TIM): tpiA (AGREI_1534).
Step 6: D-Glyceraldehyde 3-phosphate <=> 3-Phospho-D-glyceroyl phosphate. D-Glyceraldehyde 3-phosphate + Orthophosphate + NAD+ <=> 3-Phospho-D-glyceroyl phosphate + NADH + H+ (R01061, EC 1.2.1.12). Catalysed by glyceraldehyde 3-phosphate dehydrogenase (phosphorylating): gapA (AGREI_1536).
Step 7: 3-Phospho-D-glyceroyl phosphate <=> 3-Phospho-D-glycerate. ATP + 3-Phospho-D-glycerate <=> ADP + 3-Phospho-D-glyceroyl phosphate (R01512, EC 2.7.2.3). Catalysed by phosphoglycerate kinase: pgk (AGREI_1535).
Step 8: 3-Phospho-D-glycerate <=> 2-Phospho-D-glycerate. 2-Phospho-D-glycerate <=> 3-Phospho-D-glycerate (R01518, EC 5.4.2.11). Catalysed by 2,3-bisphosphoglycerate-dependent phosphoglycerate mutase: gpmA (AGREI_2313).
Step 9: 2-Phospho-D-glycerate <=> Phosphoenolpyruvate. 2-Phospho-D-glycerate <=> Phosphoenolpyruvate + H2O (R00658, EC 4.2.1.11). Catalysed by enolase 1/2/3: eno (AGREI_2114), AGREI_P0082.
Step 10: Phosphoenolpyruvate => Pyruvate. ATP + Pyruvate <=> ADP + Phosphoenolpyruvate (R00200, EC 2.7.1.40). Catalysed by pyruvate kinase: pyk (AGREI_1554).

[Citrate cycle (TCA cycle, Krebs cycle) (module M00009, complete in this genome)]
Step 1: Acetyl-CoA + Oxaloacetate <=> Citrate. Citrate + CoA <=> Acetyl-CoA + H2O + Oxaloacetate (R00351, EC 2.3.3.1, 2.3.3.5). Catalysed by citrate synthase: gltA (AGREI_2039); 2-methylcitrate synthase: gltA (AGREI_2199).
Step 2: Citrate => Isocitrate. Citrate <=> cis-Aconitate + H2O (R01325, EC 4.2.1.3). Catalysed by aconitate hydratase A / 2-methylisocitrate dehydratase: citB (AGREI_1635). Then: Isocitrate <=> cis-Aconitate + H2O (R01900, EC 4.2.1.3). Catalysed by aconitate hydratase A / 2-methylisocitrate dehydratase: citB. Alternatively: Citrate <=> Isocitrate (R01324, EC 4.2.1.3). Catalysed by aconitate hydratase A / 2-methylisocitrate dehydratase: citB.
Step 3: Isocitrate => 2-Oxoglutarate. Isocitrate + NADP+ <=> Oxalosuccinate + NADPH + H+ (R01899, EC 1.1.1.42). Catalysed by isocitrate dehydrogenase: icd (AGREI_2349). Then: Oxalosuccinate <=> 2-Oxoglutarate + CO2 (R00268, EC 1.1.1.42). Catalysed by isocitrate dehydrogenase: icd. Alternatively: Isocitrate + NADP+ <=> 2-Oxoglutarate + CO2 + NADPH + H+ (R00267, EC 1.1.1.42). Catalysed by isocitrate dehydrogenase: icd.
Step 4: 2-Oxoglutarate + Enzyme N6-(lipoyl)lysine => [Dihydrolipoyllysine-residue succinyltransferase] S-succinyldihydrolipoyllysine. 2-Oxoglutarate + Thiamin diphosphate <=> 3-Carboxy-1-hydroxypropyl-ThPP + CO2 (R00621, EC 1.2.4.2). Catalysed by multifunctional 2-oxoglutarate metabolism enzyme: kgd (AGREI_1909). Then: 3-Carboxy-1-hydroxypropyl-ThPP + Enzyme N6-(lipoyl)lysine <=> [Dihydrolipoyllysine-residue succinyltransferase] S-succinyldihydrolipoyllysine + Thiamin diphosphate (R03316, EC 1.2.4.2). Catalysed by multifunctional 2-oxoglutarate metabolism enzyme: kgd. Alternatively: 2-Oxoglutarate + Enzyme N6-(lipoyl)lysine <=> [Dihydrolipoyllysine-residue succinyltransferase] S-succinyldihydrolipoyllysine + CO2 (R01700, EC 1.2.4.2). Catalysed by multifunctional 2-oxoglutarate metabolism enzyme: kgd.
Step 5: [Dihydrolipoyllysine-residue succinyltransferase] S-succinyldihydrolipoyllysine => Succinyl-CoA + Enzyme N6-(dihydrolipoyl)lysine. Succinyl-CoA + Enzyme N6-(dihydrolipoyl)lysine <=> CoA + [Dihydrolipoyllysine-residue succinyltransferase] S-succinyldihydrolipoyllysine (R02570, EC 2.3.1.61). Catalysed by multifunctional 2-oxoglutarate metabolism enzyme: kgd.
Step 6: Enzyme N6-(dihydrolipoyl)lysine => Enzyme N6-(lipoyl)lysine. Enzyme N6-(dihydrolipoyl)lysine + NAD+ <=> Enzyme N6-(lipoyl)lysine + NADH + H+ (R07618, EC 1.8.1.4). Catalysed by dihydrolipoyl dehydrogenase: lpdV (AGREI_1653), lpdC (AGREI_2103).
Step 7: Succinyl-CoA <=> Succinate. ATP + Succinate + CoA <=> ADP + Orthophosphate + Succinyl-CoA (R00405, EC 6.2.1.5). Catalysed by succinyl-CoA synthetase alpha subunit: sucD (AGREI_2361); succinyl-CoA synthetase beta subunit: sucC (AGREI_2362).
Step 8: Succinate <=> Fumarate. Quinone + Succinate <=> Hydroquinone + Fumarate (R02164, EC 1.3.5.1). Catalysed by succinate dehydrogenase flavoprotein subunit: sdhA (AGREI_0775); succinate dehydrogenase iron-sulfur subunit: sdhB (AGREI_0774); succinate dehydrogenase cytochrome b subunit: sdhC (AGREI_0777); succinate dehydrogenase membrane anchor subunit: AGREI_0776.
Step 9: Fumarate <=> (S)-Malate. (S)-Malate <=> Fumarate + H2O (R01082, EC 4.2.1.2). Catalysed by fumarate hydratase, class II: fumC (AGREI_2075).
Step 10: (S)-Malate => Oxaloacetate. (S)-Malate + Quinone <=> Oxaloacetate + Hydroquinone (R00361, EC 1.1.5.4). Catalysed by malate dehydrogenase (quinone): mqo (AGREI_0729).

[Methylcitrate cycle (module M00982, complete in this genome)]
Step 1: Oxaloacetate + Propanoyl-CoA <=> 2-Methylcitrate. 2-Methylcitrate + CoA <=> Propanoyl-CoA + Oxaloacetate + H2O (R00931, EC 2.3.3.5). Catalysed by 2-methylcitrate synthase: gltA.
Step 2: 2-Methylcitrate => 2-Methyl-trans-aconitate. Reaction R11263. No gene is listed for this step.
Step 3: 2-Methyl-trans-aconitate => (Z)-But-2-ene-1,2,3-tricarboxylate. Reaction R11264. No gene is listed for this step.
- Alternative to steps 2-3: 2-Methylcitrate => (Z)-But-2-ene-1,2,3-tricarboxylate. 2-Methylcitrate <=> (Z)-But-2-ene-1,2,3-tricarboxylate + H2O (R04424, EC 4.2.1.79). Catalysed by 2-methylcitrate dehydratase: prpD (AGREI_1985).
Step 4: (Z)-But-2-ene-1,2,3-tricarboxylate <=> (2S,3R)-3-Hydroxybutane-1,2,3-tricarboxylate. (2S,3R)-3-Hydroxybutane-1,2,3-tricarboxylate <=> (Z)-But-2-ene-1,2,3-tricarboxylate + H2O (R04425, EC 4.2.1.99). Catalysed by aconitate hydratase A / 2-methylisocitrate dehydratase: citB.
Step 5: (2S,3R)-3-Hydroxybutane-1,2,3-tricarboxylate <=> Succinate. (2S,3R)-3-Hydroxybutane-1,2,3-tricarboxylate <=> Pyruvate + Succinate (R00409, EC 4.1.3.30). Catalysed by methylisocitrate lyase: mmgF (AGREI_1986).
Step 6: Succinate <=> Fumarate. Reaction R02164 (sdhA, sdhB, sdhC, AGREI_0776), as in step 8 of module M00009.
Step 7: Fumarate <=> (S)-Malate. Reaction R01082 (fumC), as in step 9 of module M00009.
Step 8: (S)-Malate => Oxaloacetate. Reaction R00361 (mqo), as in step 10 of module M00009.

[Formaldehyde assimilation, ribulose monophosphate pathway (module M00345, complete in this genome)]
Step 1: D-Ribulose 5-phosphate + Formaldehyde <=> D-arabino-Hex-3-ulose 6-phosphate (R05338, EC 4.1.2.43). Catalysed by 3-hexulose-6-phosphate synthase: hxlA (AGREI_3079).
Step 2: D-arabino-Hex-3-ulose 6-phosphate <=> D-Fructose 6-phosphate (R05339, EC 5.3.1.27). Catalysed by 6-phospho-3-hexuloisomerase: rmpB (AGREI_3080).
Step 3: D-Fructose 6-phosphate => D-Fructose 1,6-bisphosphate. Reaction R00756 (pfp), as in step 3 of module M00001.
Step 4: D-Fructose 1,6-bisphosphate <=> D-Glyceraldehyde 3-phosphate. Reaction R01068 (fba, AGREI_2927), as in step 4 of module M00001.

[Glycine cleavage system (module M00621, complete in this genome)]
Step 1: Glycine + Lipoylprotein <=> [Protein]-S8-aminomethyldihydrolipoyllysine + CO2 (R03425, EC 1.4.4.2). Catalysed by glycine cleavage system P protein (glycine dehydrogenase): gcvP (AGREI_2054).
Step 2: [Protein]-S8-aminomethyldihydrolipoyllysine + Tetrahydrofolate <=> Dihydrolipoylprotein + 5,10-Methylenetetrahydrofolate + Ammonia (R04125, EC 2.1.2.10). Catalysed by glycine cleavage system T protein (aminomethyltransferase): gcvT (AGREI_2056).
Step 3: Dihydrolipoylprotein => Lipoylprotein. Dihydrolipoylprotein + NAD+ <=> Lipoylprotein + NADH + H+ (R03815, EC 1.8.1.4). Catalysed by dihydrolipoyl dehydrogenase: lpdV, lpdC.
Step 4: From the substrate of step 2: Glycine + Tetrahydrofolate => Ammonia + 5,10-Methylenetetrahydrofolate. Glycine + Tetrahydrofolate + NAD+ <=> 5,10-Methylenetetrahydrofolate + Ammonia + CO2 + NADH + H+ (R01221, EC 1.4.1.27). Catalysed by glycine cleavage system P protein (glycine dehydrogenase): gcvP; dihydrolipoyl dehydrogenase: lpdV, lpdC; glycine cleavage system T protein (aminomethyltransferase): gcvT; glycine cleavage system H protein: gcvH (AGREI_2055).

[Serine biosynthesis, glycerate-3P => serine (module M00020, complete in this genome)]
Step 1: 3-Phospho-D-glycerate => 3-Phosphonooxypyruvate. 3-Phospho-D-glycerate + NAD+ <=> 3-Phosphonooxypyruvate + NADH + H+ (R01513, EC 1.1.1.95). Catalysed by D-3-phosphoglycerate dehydrogenase / 2-oxoglutarate reductase: serA (AGREI_0905).
Step 2: 3-Phosphonooxypyruvate => O-Phospho-L-serine. O-Phospho-L-serine + 2-Oxoglutarate <=> 3-Phosphonooxypyruvate + L-Glutamate (R04173, EC 2.6.1.52). Catalysed by phosphoserine aminotransferase: serC (AGREI_2283).
Step 3: O-Phospho-L-serine => L-Serine. O-Phospho-L-serine + H2O <=> L-Serine + Orthophosphate (R00582, EC 3.1.3.3). Catalysed by phosphoserine phosphatase: serB (AGREI_1509).

[Cysteine biosynthesis, serine => cysteine (module M00021, complete in this genome)]
Step 1: L-Serine => O-Acetyl-L-serine. L-Serine + Acetyl-CoA <=> O-Acetyl-L-serine + CoA (R00586, EC 2.3.1.30). Catalysed by serine O-acetyltransferase: AGREI_0107.
Step 2: O-Acetyl-L-serine + Hydrogen sulfide => L-Cysteine. O-Acetyl-L-serine + Hydrogen sulfide <=> L-Cysteine + Acetate (R00897, EC 2.5.1.47). Catalysed by cysteine synthase: cysK (AGREI_0106).

[Phosphate acetyltransferase-acetate kinase pathway, acetyl-CoA => acetate (module M00579, complete in this genome)]
Step 1: Acetyl-CoA <=> Acetyl phosphate. Acetyl-CoA + Orthophosphate <=> CoA + Acetyl phosphate (R00230, EC 2.3.1.8). Catalysed by phosphate acetyltransferase: pta (AGREI_0714).
Step 2: Acetyl phosphate <=> Acetate. ATP + Acetate <=> ADP + Acetyl phosphate (R00315, EC 2.7.2.1). Catalysed by acetate kinase: ackA (AGREI_0715).

[Reductive pentose phosphate cycle (Calvin cycle) (module M00165, partly present)]
Step 1: CO2 + D-Ribulose 1,5-bisphosphate => 3-Phospho-D-glycerate. Reaction R00024. No gene is listed for this step.
Step 2: 3-Phospho-D-glycerate <=> 3-Phospho-D-glyceroyl phosphate. Reaction R01512 (pgk), as in step 7 of module M00001.
Step 3: 3-Phospho-D-glyceroyl phosphate <=> D-Glyceraldehyde 3-phosphate. Reaction R01061 (gapA), as in step 6 of module M00001.
Step 4: D-Glyceraldehyde 3-phosphate <=> Glycerone phosphate. Reaction R01015 (tpiA), as in step 5 of module M00001.
Step 5: D-Glyceraldehyde 3-phosphate + Glycerone phosphate <=> D-Fructose 1,6-bisphosphate. Reaction R01068 (fba, AGREI_2927), as in step 4 of module M00001.
Step 6: D-Fructose 1,6-bisphosphate => D-Fructose 6-phosphate. D-Fructose 1,6-bisphosphate + H2O <=> D-Fructose 6-phosphate + Orthophosphate (R00762, EC 3.1.3.11). Catalysed by fructose-1,6-bisphosphatase II: glpX (AGREI_2067), AGREI_2792.
Step 7: D-Fructose 6-phosphate + D-Glyceraldehyde 3-phosphate <=> D-Erythrose 4-phosphate + D-Xylulose 5-phosphate. Reaction R01067 (tkt), as in step 8 of module M00004.
Step 8: D-Erythrose 4-phosphate + Glycerone phosphate => Sedoheptulose 1,7-bisphosphate. Sedoheptulose 1,7-bisphosphate <=> Glycerone phosphate + D-Erythrose 4-phosphate (R01829, EC 4.1.2.13). Catalysed by fructose-bisphosphate aldolase, class II: fba, AGREI_2927.
Step 9: From the product of step 7: D-Erythrose 4-phosphate + D-Fructose 6-phosphate <=> Sedoheptulose 7-phosphate + D-Glyceraldehyde 3-phosphate. Reaction R08575 (AGREI_0137, tal), as in step 7 of module M00004.
Step 10: From the product of step 8: Sedoheptulose 1,7-bisphosphate => Sedoheptulose 7-phosphate. Reaction R01845. No gene is listed for this step.
Step 11: Sedoheptulose 7-phosphate + D-Glyceraldehyde 3-phosphate <=> D-Ribose 5-phosphate + D-Xylulose 5-phosphate. Reaction R01641 (tkt), as in step 6 of module M00004.
Step 12: D-Ribose 5-phosphate <=> D-Ribulose 5-phosphate. Reaction R01056 (rpiB), as in step 5 of module M00004.
Step 13: From the product of step 11: D-Xylulose 5-phosphate <=> D-Ribulose 5-phosphate. Reaction R01529 (rpe), as in step 4 of module M00004.
Step 14: D-Ribulose 5-phosphate => D-Ribulose 1,5-bisphosphate. Reaction R01523. No gene is listed for this step.

[Semi-phosphorylative Entner-Doudoroff pathway, gluconate => glycerate-3P (module M00308, partly present)]
Step 1: D-Gluconic acid => 2-Dehydro-3-deoxy-D-gluconate. Reaction R01538. No gene is listed for this step.
Step 2: 2-Dehydro-3-deoxy-D-gluconate => 2-Dehydro-3-deoxy-6-phospho-D-gluconate. ATP + 2-Dehydro-3-deoxy-D-gluconate <=> ADP + 2-Dehydro-3-deoxy-6-phospho-D-gluconate (R01541, EC 2.7.1.45). Catalysed by 2-dehydro-3-deoxygluconokinase: kdgK (AGREI_3284).
Step 3: 2-Dehydro-3-deoxy-6-phospho-D-gluconate <=> D-Glyceraldehyde 3-phosphate + Pyruvate (R05605, EC 4.1.2.14). Catalysed by 2-dehydro-3-deoxyphosphogluconate aldolase / (4S)-4-hydroxy-2-oxoglutarate aldolase: eda (AGREI_3285).
Step 4: D-Glyceraldehyde 3-phosphate <=> 3-Phospho-D-glyceroyl phosphate. Reaction R01061 (gapA), as in step 6 of module M00001.
Step 5: 3-Phospho-D-glyceroyl phosphate <=> 3-Phospho-D-glycerate. Reaction R01512 (pgk), as in step 7 of module M00001.

[Further reactions]
- Acetyl-CoA => Malonyl-CoA. ATP + Acetyl-CoA + HCO3- <=> ADP + Orthophosphate + Malonyl-CoA (R00742, EC 6.4.1.2). Catalysed by acetyl-CoA/propionyl-CoA/long-chain acyl-CoA carboxylase, biotin carboxylase, biotin carboxyl carrier protein: bccA (AGREI_0798).
- Propanoyl-CoA => (S)-Methylmalonyl-CoA. ATP + Propanoyl-CoA + HCO3- <=> ADP + Orthophosphate + (S)-Methylmalonyl-CoA (R01859, EC 6.4.1.3). Catalysed by acetyl-CoA/propionyl-CoA/long-chain acyl-CoA carboxylase, biotin carboxylase, biotin carboxyl carrier protein: bccA; propionyl-CoA/long-chain acyl-CoA carboxylase carboxyl transferase subunit: yqjD (AGREI_0805).
- Acetoacetyl-CoA <=> Acetyl-CoA. 2 Acetyl-CoA <=> CoA + Acetoacetyl-CoA (R00238, EC 2.3.1.9). Catalysed by acetyl-CoA C-acetyltransferase: AGREI_1514.
- Phosphoenolpyruvate => Oxaloacetate. Orthophosphate + Oxaloacetate <=> H2O + Phosphoenolpyruvate + CO2 (R00345, EC 4.1.1.31). Catalysed by phosphoenolpyruvate carboxylase: ppc (AGREI_1915).
- Pyruvate => Oxaloacetate. ATP + Pyruvate + HCO3- <=> ADP + Orthophosphate + Oxaloacetate (R00344, EC 6.4.1.1). Catalysed by pyruvate carboxylase: pyc (AGREI_1416).
- Hydrogen peroxide => Oxygen. 2 Hydrogen peroxide <=> Oxygen + 2 H2O (R00009, EC 1.11.1.6). Catalysed by catalase: katA (AGREI_1146).
- Glycine => L-Serine. 5,10-Methylenetetrahydrofolate + Glycine + H2O <=> Tetrahydrofolate + L-Serine (R00945, EC 2.1.2.1). Catalysed by glycine hydroxymethyltransferase: glyA (AGREI_2342).
- 5,10-Methylenetetrahydromethanopterin => 5-Methyl-5,6,7,8-tetrahydromethanopterin. 5,10-Methylenetetrahydromethanopterin + Reduced coenzyme F420 <=> 5-Methyl-5,6,7,8-tetrahydromethanopterin + Coenzyme F420 (R04464, EC 1.5.98.2). Catalysed by 5,10-methylenetetrahydromethanopterin reductase: AGREI_0926.
- Acetate => Acetyl-CoA. ATP + Acetate + CoA <=> AMP + Diphosphate + Acetyl-CoA (R00235, EC 6.2.1.1). Catalysed by acetyl-CoA synthetase: AGREI_0122, acs (AGREI_0742).
- 10-Formyltetrahydrofolate => 5,10-Methenyltetrahydrofolate. 5,10-Methenyltetrahydrofolate + H2O <=> 10-Formyltetrahydrofolate + H+ (R01655, EC 3.5.4.9). Catalysed by methylenetetrahydrofolate dehydrogenase (NADP+) / methenyltetrahydrofolate cyclohydrolase: folD (AGREI_2341).
- 5,10-Methenyltetrahydrofolate => 5,10-Methylenetetrahydrofolate. 5,10-Methylenetetrahydrofolate + NADP+ <=> 5,10-Methenyltetrahydrofolate + NADPH (R01220, EC 1.5.1.5). Catalysed by methylenetetrahydrofolate dehydrogenase (NADP+) / methenyltetrahydrofolate cyclohydrolase: folD.
- 3-Oxopropanoate => Acetyl-CoA. 3-Oxopropanoate + CoA + NAD+ <=> Acetyl-CoA + CO2 + NADH + H+ (R00705, EC 1.2.1.18, 1.2.1.27). Catalysed by malonate-semialdehyde dehydrogenase (acetylating) / methylmalonate-semialdehyde dehydrogenase: iolA (AGREI_0141), bauC (AGREI_2065).
- 3-Oxopropanoate => Acetyl-CoA. 3-Oxopropanoate + CoA + NADP+ <=> Acetyl-CoA + CO2 + NADPH + H+ (R00706, EC 1.2.1.18). Catalysed by malonate-semialdehyde dehydrogenase (acetylating) / methylmalonate-semialdehyde dehydrogenase: iolA, bauC.
- D-Ribose 5-phosphate <=> 5-Phospho-alpha-D-ribose 1-diphosphate. ATP + D-Ribose 5-phosphate <=> AMP + 5-Phospho-alpha-D-ribose 1-diphosphate (R01049, EC 2.7.6.1). Catalysed by ribose-phosphate pyrophosphokinase: prs (AGREI_2131).
- Pyruvate => Acetyl-CoA. Pyruvate + CoA + NAD+ <=> Acetyl-CoA + CO2 + NADH + H+ (R00209, EC 1.2.1.104). Catalysed by pyruvate dehydrogenase E1 component: aceE (AGREI_1729); dihydrolipoyl dehydrogenase: lpdV, lpdC; pyruvate dehydrogenase E2 component (dihydrolipoyllysine-residue acetyltransferase): dlaT (AGREI_1654).
- 2-Oxoglutarate => Succinyl-CoA. 2-Oxoglutarate + CoA + NAD+ <=> Succinyl-CoA + CO2 + NADH + H+ (R08549, EC 1.2.1.105). Catalysed by dihydrolipoyl dehydrogenase: lpdV, lpdC; multifunctional 2-oxoglutarate metabolism enzyme: kgd.
- alpha-D-Glucose 6-phosphate <=> beta-D-Fructose 6-phosphate (R02740, EC 5.3.1.9). Catalysed by glucose-6-phosphate isomerase: pgi.
- L-Serine => Ammonia + Pyruvate. L-Serine <=> Pyruvate + Ammonia (R00220, EC 4.3.1.17, 4.3.1.19). Catalysed by L-serine dehydratase: sdaA (AGREI_2169); threonine dehydratase: tdcB (AGREI_2086).
- D-Gluconic acid => 6-Phospho-D-gluconate. ATP + D-Gluconic acid <=> ADP + 6-Phospho-D-gluconate (R01737, EC 2.7.1.12). Catalysed by gluconokinase: AGREI_2962.
- Formaldehyde => Formate. Formaldehyde + NAD+ + H2O <=> Formate + NADH + H+ (R00604, EC 1.2.1.46). Catalysed by glutathione-independent formaldehyde dehydrogenase: yycR (AGREI_2916).

[Modules complete in this genome]
- Serine biosynthesis, glycerate-3P => serine (M00020)
- Cysteine biosynthesis, serine => cysteine (M00021)
- Formaldehyde assimilation, ribulose monophosphate pathway (M00345)
- Citrate cycle, first carbon oxidation, oxaloacetate => 2-oxoglutarate (M00010)
- Citrate cycle, second carbon oxidation, 2-oxoglutarate => oxaloacetate (M00011)
- Glycolysis, core module involving three-carbon compounds (M00002)
- Pentose phosphate pathway (Pentose phosphate cycle) (M00004)
- PRPP biosynthesis, ribose-5P => PRPP (M00005)
- Pentose phosphate pathway, oxidative phase, glucose-6P => ribulose-5P (M00006)
- Glycolysis (Embden-Meyerhof pathway), glucose => pyruvate (M00001)
- Pentose phosphate pathway, non-oxidative phase, fructose-6P => ribose-5P (M00007)
- Citrate cycle (TCA cycle, Krebs cycle) (M00009)
- Glycine cleavage system (M00621)
- Phosphate acetyltransferase-acetate kinase pathway, acetyl-CoA => acetate (M00579)
- Pyruvate oxidation, pyruvate => acetyl-CoA (M00307)
- Methylcitrate cycle (M00982)
